AGORA2 Bacillus atrophaeus Detrick 2: Pentose and glucuronate interconversions
Organism: Bacillus atrophaeus Detrick 2
24 reactions and 47 genes.

1. 2,5-dioxopentanoate:NADP+ 5-oxidoreductase (25DOPOX), EC 1.2.1.3, 1.2.1.26
   2,5-Dioxopentanoate + H2O + NADP+ ⇌ 2-Oxoglutarate + 2 H+ + NADPH  (cytosol)
   Genes: BATRDET2_RS11445

2. arabinose-5-phosphate isomerase (A5PISO), EC 5.3.1.13
   D-ribulose 5-phosphate(2-) ⇌ D-Arabinose 5-phosphate  (cytosol)
   Genes: BATRDET2_RS09580

3. L-arabinitol:NADP oxidoreductase (ABTOXy), EC 1.1.1.21
   L-arabinitol + NADP+ ⇌ L-arabinose + H+ + NADPH  (cytosol)
   Genes: BATRDET2_RS11495 or BATRDET2_RS06250

4. L-arabinose isomerase (ARAI), EC 5.3.1.4
   L-arabinose ⇌ L-Ribulose  (cytosol)
   Genes: (BATRDET2_RS06395 or WP_003325151.1) or (BATRDET2_RS10185 or WP_003326683.1 or BATRDET2_RS01155)

5. altronate hydrolase (ALTRH), EC 4.2.1.7
   D-Altronate → 2-Dehydro-3-deoxy-D-gluconate + H2O  (cytosol)
   Genes: WP_003327480.1 or BATRDET2_RS05615

6. 2-dehydro-3-deoxygluconokinase (DDGLK), EC 2.7.1.178, 2.7.1.45
   2-Dehydro-3-deoxy-D-gluconate + ATP → 2-Dehydro-3-deoxy-D-gluconate 6-phosphate + ADP + H+  (cytosol)
   Genes: BATRDET2_RS09590 or BATRDET2_RS05295

7. 2-deoxy-D-gluconate 3-dehydrogenase (DGC3D2)
   2-Dehydro-3-deoxy-D-gluconate + NAD+ ⇌ 2,5-Diketo-3-deoxy-D-gluconate + H+ + NADH  (cytosol)
   Genes: BATRDET2_RS09575 or WP_003325669.1

8. 2-deoxy-D-gluconate 3-dehydrogenase (DOGDH)
   2-Deoxy-D-gluconate + NAD+ ⇌ 3-Dehydro-2-deoxy-D-gluconate + H+ + NADH  (cytosol)
   Genes: BATRDET2_RS09575 or WP_003325669.1

9. D ribose aldose ketose isomerase (DRIBI)
   D-ribose ⇌ D-ribulose  (cytosol)
   Genes: BATRDET2_RS09320

10. GDP-L-gulose-epimerase (GDPGE)
   GDP-L-gulose ⇌ GDP-L-galactose  (cytosol)
   Genes: BATRDET2_RS12610

11. GDP-L-galactose phosphorylase (GDPGALP)
   phosphate + GDP-L-galactose ⇌ D-galactopyranose 1-phosphate + GDP + H+  (cytosol)
   Genes: WP_003325631.1

12. L-Galactono-1,4-lactone:oxygen 3-oxidoreductase (GLACOR)
   L-Galactono-1,4-lactone + O2 ⇌ L-ascorbate + Hydrogen peroxide + H+  (cytosol)
   Genes: WP_003327732.1

13. D-Galactono-1,4-lactone hydroxyacylhydrolase (GLHAH)
   gamma-D-Galactonolactone + H2O ⇌ D-Galactonate + H+  (cytosol)
   Genes: pth [WP_003328579.1]

14. ATP:D-galacturonate 1-phosphotransferase (GLRNTPT)
   ATP + D-Galacturonate ⇌ ADP + D-Galacturonate 1-phosphate  (cytosol)
   Genes: udk [WP_003325330.1]

15. glucuronate isomerase (D-glucuronate) (GUI1), EC 5.3.1.12
   D-glucuronate ⇌ D-Fructuronate  (cytosol)
   Genes: (BATRDET2_RS05595 or WP_003327484.1) or WP_003326781.1

16. glucuronate isomerase (D-galacturonate) (GUI2), EC 5.3.1.12
   D-Galacturonate ⇌ D-Tagaturonate  (cytosol)
   Genes: (BATRDET2_RS05595 or WP_003327484.1) or WP_003326781.1

17. tagaturonate reductase (TAGURr), EC 1.1.1.58
   D-Altronate + NAD+ ⇌ H+ + NADH + D-Tagaturonate  (cytosol)
   Genes: BATRDET2_RS05610 or WP_003327481.1

18. L-ribulose-5-phosphate 3-epimerase (RB5PE), EC 5.1.3.22, 5.-.-.-
   L-Ribulose 5-phosphate ⇌ L-Xylulose 5-phosphate  (cytosol)
   Genes: 720557.3.1447_38.peg or 720557.3.3160_38.peg

19. L-ribulose-phosphate 4-epimerase (RBP4E), EC 5.1.3.4
   L-Ribulose 5-phosphate ⇌ D-xylulose 5-phosphate(2-)  (cytosol)
   Genes: WP_003325155.1 or BATRDET2_RS06405

20. Rhamnulokinase (RMK2), EC 2.7.1.5
   ATP + L-xylulose ⇌ ADP + H+ + L-Xylulose 1-phosphate  (cytosol)
   Genes: BATRDET2_RS08180 or WP_004429941.1

21. UDP-N-acetyl-D-glucosaminuronate 4-epimerase (UDPAGANTE)
   UDP-N-acetyl-D-glucosaminouronate ⇌ UDP-N-acetyl-D-galactosaminuronic acid  (cytosol)
   Genes: BATRDET2_RS12610

22. UDPglucoseNAD+ oxidoreductase (UDPGDr), EC 1.1.1.22
   H2O + 2 NAD+ + UDPglucose ⇌ 3 H+ + 2 NADH + UDP-D-glucuronate  (cytosol)
   Genes: WP_003326876.1 or WP_003326627.1 or BATRDET2_RS01250 or BATRDET2_RS01995 or BATRDET2_RS20410 or WP_013390668.1 or BATRDET2_RS06850 or BATRDET2_RS20400 or BATRDET2_RS20405

23. UDPglucuronate 4-epimerase (UDPGE)
   UDP-D-glucuronate ⇌ UDPgalacturonate  (cytosol)
   Genes: BATRDET2_RS13945 or WP_003326273.1 or WP_003325516.1

24. xylose isomerase (XYLI1), EC 5.3.1.5
   aldehydo-D-xylose ⇌ D-xylulose  (cytosol)
   Genes: WP_003328038.1 or (AAHT65_RS01490 [WP_003327190.1] or BATRDET2_RS08275)

Genes: BATRDET2_RS11445, BATRDET2_RS09580, BATRDET2_RS11495, BATRDET2_RS06250, WP_003327480.1, BATRDET2_RS05615, BATRDET2_RS06395, WP_003325151.1, BATRDET2_RS10185, WP_003326683.1, BATRDET2_RS01155, BATRDET2_RS09590, BATRDET2_RS05295, BATRDET2_RS09575, WP_003325669.1, BATRDET2_RS09320, WP_003325631.1, BATRDET2_RS12610, WP_003327732.1, pth, udk, BATRDET2_RS05595, WP_003327484.1, WP_003326781.1, 720557.3.1447_38.peg, 720557.3.3160_38.peg, WP_003325155.1, BATRDET2_RS06405, BATRDET2_RS08180, WP_004429941.1, BATRDET2_RS05610, WP_003327481.1, WP_003326876.1, WP_003326627.1, BATRDET2_RS01250, BATRDET2_RS01995, BATRDET2_RS20410, WP_013390668.1, BATRDET2_RS06850, BATRDET2_RS20400, BATRDET2_RS20405, BATRDET2_RS13945, WP_003326273.1, WP_003325516.1, WP_003328038.1, AAHT65_RS01490, BATRDET2_RS08275